Metabolic pathways - Agromyces badenianii (part 4 of 6)
KEGG pathway agm01100
Organism: Agromyces badenianii (Prokaryotes > Bacteria > Actinomycetota > Agromyces)
Projected from a reference pathway through KEGG orthologs, so not all of it need apply to this organism.
Only part of this genome's gene assignments is listed here.

[Further reactions]
- Butyryl-[acp] + Malonyl-[acyl-carrier protein] <=> 3-Oxohexanoyl-[acp]. Butyryl-[acp] + Malonyl-[acyl-carrier protein] <=> 3-Oxohexanoyl-[acp] + CO2 + Acyl-carrier protein (R04952, EC 2.3.1.179). Catalysed by 3-oxoacyl-[acyl-carrier-protein] synthase II: DCE93_07055.
- 3-Oxohexanoyl-[acp] <=> (3R)-3-Hydroxyhexanoyl-[acyl-carrier protein]. (3R)-3-Hydroxyhexanoyl-[acyl-carrier protein] + NADP+ <=> 3-Oxohexanoyl-[acp] + NADPH + H+ (R04953, EC 1.1.1.100). Catalysed by 3-oxoacyl-[acyl-carrier protein] reductase: DCE93_07390, DCE93_07500, DCE93_07625, DCE93_13735.
- Hexanoyl-[acp] + Malonyl-[acyl-carrier protein] <=> 3-Oxooctanoyl-[acp]. Hexanoyl-[acp] + Malonyl-[acyl-carrier protein] <=> 3-Oxooctanoyl-[acp] + CO2 + Acyl-carrier protein (R04957, EC 2.3.1.179). Catalysed by 3-oxoacyl-[acyl-carrier-protein] synthase II: DCE93_07055.
- 3-Oxooctanoyl-[acp] <=> (3R)-3-Hydroxyoctanoyl-[acyl-carrier protein]. (3R)-3-Hydroxyoctanoyl-[acyl-carrier protein] + NADP+ <=> 3-Oxooctanoyl-[acp] + NADPH + H+ (R04536, EC 1.1.1.100). Catalysed by 3-oxoacyl-[acyl-carrier protein] reductase: DCE93_07390, DCE93_07500, DCE93_07625, DCE93_13735.
- Octanoyl-[acp] + Malonyl-[acyl-carrier protein] <=> 3-Oxodecanoyl-[acp]. Octanoyl-[acp] + Malonyl-[acyl-carrier protein] <=> 3-Oxodecanoyl-[acp] + CO2 + Acyl-carrier protein (R04960, EC 2.3.1.179). Catalysed by 3-oxoacyl-[acyl-carrier-protein] synthase II: DCE93_07055.
- 3-Oxodecanoyl-[acp] <=> (3R)-3-Hydroxydecanoyl-[acyl-carrier protein]. (3R)-3-Hydroxydecanoyl-[acyl-carrier protein] + NADP+ <=> 3-Oxodecanoyl-[acp] + NADPH (R04534, EC 1.1.1.100). Catalysed by 3-oxoacyl-[acyl-carrier protein] reductase: DCE93_07390, DCE93_07500, DCE93_07625, DCE93_13735.
- Decanoyl-[acp] + Malonyl-[acyl-carrier protein] <=> 3-Oxododecanoyl-[acp]. Decanoyl-[acp] + Malonyl-[acyl-carrier protein] <=> 3-Oxododecanoyl-[acp] + CO2 + Acyl-carrier protein (R04963, EC 2.3.1.179). Catalysed by 3-oxoacyl-[acyl-carrier-protein] synthase II: DCE93_07055.
- 3-Oxododecanoyl-[acp] <=> (3R)-3-Hydroxydodecanoyl-[acyl-carrier protein]. (3R)-3-Hydroxydodecanoyl-[acyl-carrier protein] + NADP+ <=> 3-Oxododecanoyl-[acp] + NADPH + H+ (R04964, EC 1.1.1.100). Catalysed by 3-oxoacyl-[acyl-carrier protein] reductase: DCE93_07390, DCE93_07500, DCE93_07625, DCE93_13735.
- Dodecanoyl-[acyl-carrier protein] + Malonyl-[acyl-carrier protein] <=> 3-Oxotetradecanoyl-[acp]. Dodecanoyl-[acyl-carrier protein] + Malonyl-[acyl-carrier protein] <=> 3-Oxotetradecanoyl-[acp] + CO2 + Acyl-carrier protein (R04726, EC 2.3.1.179). Catalysed by 3-oxoacyl-[acyl-carrier-protein] synthase II: DCE93_07055.
- 3-Oxotetradecanoyl-[acp] <=> (3R)-3-Hydroxytetradecanoyl-[acyl-carrier protein]. (3R)-3-Hydroxytetradecanoyl-[acyl-carrier protein] + NADP+ <=> 3-Oxotetradecanoyl-[acp] + NADPH + H+ (R04566, EC 1.1.1.100). Catalysed by 3-oxoacyl-[acyl-carrier protein] reductase: DCE93_07390, DCE93_07500, DCE93_07625, DCE93_13735.
- Tetradecanoyl-[acp] + Malonyl-[acyl-carrier protein] <=> 3-Oxohexadecanoyl-[acp]. Tetradecanoyl-[acp] + Malonyl-[acyl-carrier protein] <=> 3-Oxohexadecanoyl-[acp] + CO2 + Acyl-carrier protein (R04968, EC 2.3.1.179). Catalysed by 3-oxoacyl-[acyl-carrier-protein] synthase II: DCE93_07055.
- 3-Oxohexadecanoyl-[acp] <=> (3R)-3-Hydroxypalmitoyl-[acyl-carrier protein]. (3R)-3-Hydroxypalmitoyl-[acyl-carrier protein] + NADP+ <=> 3-Oxohexadecanoyl-[acp] + NADPH + H+ (R04543, EC 1.1.1.100). Catalysed by 3-oxoacyl-[acyl-carrier protein] reductase: DCE93_07390, DCE93_07500, DCE93_07625, DCE93_13735.
- Propanoyl-CoA <=> (S)-Methylmalonyl-CoA. ATP + Propanoyl-CoA + HCO3- <=> ADP + Orthophosphate + (S)-Methylmalonyl-CoA (R01859, EC 6.4.1.3). Catalysed by acetyl-CoA/propionyl-CoA/long-chain acyl-CoA carboxylase, biotin carboxylase, biotin carboxyl carrier protein: DCE93_09895; propionyl-CoA/long-chain acyl-CoA carboxylase carboxyl transferase subunit: DCE93_09860.
- Catechol <=> 2-Hydroxymuconate semialdehyde. Catechol + Oxygen <=> 2-Hydroxymuconate semialdehyde (R00816, EC 1.13.11.2). Catalysed by catechol 2,3-dioxygenase: DCE93_13265.
- 4-Methylcatechol <=> 2-Hydroxy-5-methyl-cis,cis-muconic semialdehyde. 4-Methylcatechol + Oxygen <=> 2-Hydroxy-5-methyl-cis,cis-muconic semialdehyde (R05295, EC 1.13.11.2). Catalysed by catechol 2,3-dioxygenase: DCE93_13265.
- OPC8-CoA <=> trans-2-Enoyl-OPC8-CoA. OPC8-CoA + FAD <=> trans-2-Enoyl-OPC8-CoA + FADH2 (R07888, EC 1.3.3.6). Catalysed by acyl-CoA oxidase: DCE93_12225.
- 3-Oxo-OPC8-CoA <=> OPC6-CoA. OPC6-CoA + Acetyl-CoA <=> CoA + 3-Oxo-OPC8-CoA (R07891, EC 2.3.1.16). Catalysed by acetyl-CoA acyltransferase: DCE93_08390, DCE93_10180.
- OPC6-CoA <=> trans-2-Enoyl-OPC6-CoA. OPC6-CoA + FAD <=> trans-2-Enoyl-OPC6-CoA + FADH2 (R07892, EC 1.3.3.6). Catalysed by acyl-CoA oxidase: DCE93_12225.
- 3-Oxo-OPC6-CoA <=> OPC4-CoA. OPC4-CoA + Acetyl-CoA <=> CoA + 3-Oxo-OPC6-CoA (R07895, EC 2.3.1.16). Catalysed by acetyl-CoA acyltransferase: DCE93_08390, DCE93_10180.
- OPC4-CoA <=> trans-2-Enoyl-OPC4-CoA. OPC4-CoA + FAD <=> trans-2-Enoyl-OPC4-CoA + FADH2 (R07896, EC 1.3.3.6). Catalysed by acyl-CoA oxidase: DCE93_12225.
- 3-Oxo-OPC4-CoA <=> (+)-7-Isojasmonic acid CoA. (+)-7-Isojasmonic acid CoA + Acetyl-CoA <=> CoA + 3-Oxo-OPC4-CoA (R07899, EC 2.3.1.16). Catalysed by acetyl-CoA acyltransferase: DCE93_08390, DCE93_10180.
- Pyruvate <=> Oxaloacetate. ATP + Pyruvate + HCO3- <=> ADP + Orthophosphate + Oxaloacetate (R00344, EC 6.4.1.1). Catalysed by pyruvate carboxylase: DCE93_06280.
- 2-Oxoglutarate <=> L-Glutamate. L-Glutamate + NADP+ + H2O <=> 2-Oxoglutarate + Ammonia + NADPH + H+ (R00248, EC 1.4.1.13, 1.4.1.4). Catalysed by glutamate dehydrogenase (NADP+): DCE93_01080; glutamate synthase (NADPH) large chain: DCE93_08010; glutamate synthase (NADPH) small chain: gltD (DCE93_08005).
- D-Erythrose 4-phosphate + Glycerone phosphate <=> Sedoheptulose 1,7-bisphosphate. Sedoheptulose 1,7-bisphosphate <=> Glycerone phosphate + D-Erythrose 4-phosphate (R01829, EC 4.1.2.13). Catalysed by fructose-bisphosphate aldolase, class II: DCE93_03895.
- Uroporphyrinogen III <=> Precorrin 2. 2 S-Adenosyl-L-methionine + Uroporphyrinogen III <=> 2 S-Adenosyl-L-homocysteine + Precorrin 2 (R03194, EC 2.1.1.107). Catalysed by uroporphyrin-III C-methyltransferase: cobA (DCE93_08915).
- Chorismate <=> 2-Amino-2-deoxyisochorismate. 2-Amino-2-deoxyisochorismate + L-Glutamate <=> Chorismate + L-Glutamine (R08956, EC 2.6.1.86). Catalysed by 2-amino-4-deoxychorismate synthase: DCE93_03990.
- Dolichyl phosphate D-mannose + [Protein]-L-serine <=> (Man)1 (Ser/Thr)1. Dolichyl phosphate D-mannose + [Protein]-L-serine <=> Dolichyl phosphate + G13027 (R07620, EC 2.4.1.109). Catalysed by dolichyl-phosphate-mannose-protein mannosyltransferase: DCE93_03570.
- 5-Aminopentanoate <=> 5-Oxopentanoate. 5-Aminopentanoate + 2-Oxoglutarate <=> 5-Oxopentanoate + L-Glutamate (R02274, EC 2.6.1.48). Catalysed by 4-aminobutyrate aminotransferase / (S)-3-amino-2-methylpropionate transaminase / 5-aminovalerate transaminase: gabT.
- 5-Oxopentanoate <=> Glutarate. 5-Oxopentanoate + NAD+ + H2O <=> Glutarate + NADH + H+ (R02401, EC 1.2.1.20). Catalysed by succinate-semialdehyde dehydrogenase / glutarate-semialdehyde dehydrogenase: DCE93_01890, DCE93_02035, gabD2.
- (S)-2-Hydroxyglutarate <=> 2-Oxoglutarate. (S)-2-Hydroxyglutarate + Quinone <=> 2-Oxoglutarate + Hydroquinone (R12217, EC 1.1.5.13). Catalysed by (S)-2-hydroxyglutarate dehydrogenase: DCE93_12055.
- Glutaryl-CoA <=> Crotonoyl-CoA. Glutaryl-CoA + Electron-transferring flavoprotein <=> Crotonoyl-CoA + Reduced electron-transferring flavoprotein + CO2 (R02488, EC 1.3.8.6). Catalysed by glutaryl-CoA dehydrogenase: DCE93_02055, DCE93_09645.
- L-2-Aminoadipate <=> 2-Oxoadipate. L-2-Aminoadipate + 2-Oxoglutarate <=> 2-Oxoadipate + L-Glutamate (R01939, EC 2.6.1.39). Catalysed by 2-aminoadipate transaminase: DCE93_14315.
- D-Glycerate <=> 2-Phospho-D-glycerate. D-Glycerate + ATP <=> 2-Phospho-D-glycerate + ADP (R08572, EC 2.7.1.165). Catalysed by glycerate 2-kinase: DCE93_03120.
- UDP-N-acetyl-alpha-D-glucosamine <=> UDP-3-O-(3-hydroxytetradecanoyl)-N-acetylglucosamine. (3R)-3-Hydroxytetradecanoyl-[acyl-carrier protein] + UDP-N-acetyl-alpha-D-glucosamine <=> Acyl-carrier protein + UDP-3-O-(3-hydroxytetradecanoyl)-N-acetylglucosamine (R04567, EC 2.3.1.129). Catalysed by UDP-N-acetylglucosamine acyltransferase: DCE93_09685.
- 2-Phosphoglycolate <=> Glycolate. 2-Phosphoglycolate + H2O <=> Glycolate + Orthophosphate (R01334, EC 3.1.3.18). Catalysed by phosphoglycolate phosphatase: DCE93_00540, DCE93_13385.
- Glycolate + Oxygen <=> Glyoxylate + Hydrogen peroxide (R00475, EC 1.1.3.15). Catalysed by glycolate dehydrogenase FAD-linked subunit: DCE93_05315.
- Glyoxylate + L-Glutamate <=> 2-Oxoglutarate + Glycine. Glycine + 2-Oxoglutarate <=> Glyoxylate + L-Glutamate (R00372, EC 2.6.1.-). Catalysed by 2-aminoadipate transaminase: DCE93_14315.
- Glyoxylate <=> Glycine. L-Alanine + Glyoxylate <=> Pyruvate + Glycine (R00369, EC 2.6.1.-). Catalysed by 2-aminoadipate transaminase: DCE93_14315.
- Malonyl-[acp] methyl ester <=> 3-Ketoglutaryl-[acp] methyl ester. Malonyl-[acp] methyl ester + Malonyl-[acyl-carrier protein] <=> 3-Ketoglutaryl-[acp] methyl ester + CO2 + Acyl-carrier protein (R10115, EC 2.3.1.179). Catalysed by 3-oxoacyl-[acyl-carrier-protein] synthase II: DCE93_07055.
- 3-Ketoglutaryl-[acp] methyl ester <=> 3-Hydroxyglutaryl-[acp] methyl ester. 3-Ketoglutaryl-[acp] methyl ester + NADPH + H+ <=> 3-Hydroxyglutaryl-[acp] methyl ester + NADP+ (R10116, EC 1.1.1.100). Catalysed by 3-oxoacyl-[acyl-carrier protein] reductase: DCE93_07390, DCE93_07500, DCE93_07625, DCE93_13735.
- Glutaryl-[acp] methyl ester <=> 3-Ketopimeloyl-[acp] methyl ester. Glutaryl-[acp] methyl ester + Malonyl-[acyl-carrier protein] <=> 3-Ketopimeloyl-[acp] methyl ester + CO2 + Acyl-carrier protein (R10119, EC 2.3.1.179). Catalysed by 3-oxoacyl-[acyl-carrier-protein] synthase II: DCE93_07055.
- 3-Ketopimeloyl-[acp] methyl ester <=> 3-Hydroxypimeloyl-[acp] methyl ester. 3-Ketopimeloyl-[acp] methyl ester + NADPH + H+ <=> 3-Hydroxypimeloyl-[acp] methyl ester + NADP+ (R10120, EC 1.1.1.100). Catalysed by 3-oxoacyl-[acyl-carrier protein] reductase: DCE93_07390, DCE93_07500, DCE93_07625, DCE93_13735.
- Thiamin monophosphate <=> Thiamin diphosphate. ATP + Thiamin monophosphate <=> ADP + Thiamin diphosphate (R00617, EC 2.7.4.16). Catalysed by thiamine-monophosphate kinase: thiL (DCE93_09085).
- 2-Methoxy-6-all-trans-polyprenyl-1,4-benzoquinol <=> 5-Methoxy-2-methyl-3-(all-trans-polyprenyl)benzene-1,4-diol. S-Adenosyl-L-methionine + 2-Methoxy-6-all-trans-polyprenyl-1,4-benzoquinol <=> S-Adenosyl-L-homocysteine + 5-Methoxy-2-methyl-3-(all-trans-polyprenyl)benzene-1,4-diol (R09737, EC 2.1.1.201). Catalysed by demethylmenaquinone methyltransferase / 2-methoxy-6-polyprenyl-1,4-benzoquinol methylase: DCE93_01600.
- UDP-glucose <=> UDP-glucuronate. UDP-glucose + H2O + 2 NAD+ <=> UDP-glucuronate + 2 NADH + 2 H+ (R00286, EC 1.1.1.22). Catalysed by UDPglucose 6-dehydrogenase: DCE93_10345.
- trans-Cinnamate <=> cis-3-(3-Carboxyethenyl)-3,5-cyclohexadiene-1,2-diol. trans-Cinnamate + Oxygen + NADH + H+ <=> cis-3-(3-Carboxyethenyl)-3,5-cyclohexadiene-1,2-diol + NAD+ (R06783, EC 1.14.12.19). Catalysed by 3-phenylpropionate/trans-cinnamate dioxygenase ferredoxin reductase component: DCE93_07105.
- trans-3-Hydroxycinnamate <=> trans-2,3-Dihydroxycinnamate. trans-3-Hydroxycinnamate + Oxygen + NADH + H+ <=> trans-2,3-Dihydroxycinnamate + H2O + NAD+ (R06787, EC 1.14.13.127). Catalysed by 3-(3-hydroxy-phenyl)propionate hydroxylase: DCE93_03335.
- Oxaloacetate <=> L-Aspartate. L-Aspartate + 2-Oxoglutarate <=> Oxaloacetate + L-Glutamate (R00355, EC 2.6.1.1). Catalysed by aspartate aminotransferase: DCE93_01985; aspartate aminotransferase: DCE93_02095.
- 5,10-Methylenetetrahydromethanopterin <=> 5-Methyl-5,6,7,8-tetrahydromethanopterin. 5,10-Methylenetetrahydromethanopterin + Reduced coenzyme F420 <=> 5-Methyl-5,6,7,8-tetrahydromethanopterin + Coenzyme F420 (R04464, EC 1.5.98.2). Catalysed by 5,10-methylenetetrahydromethanopterin reductase: DCE93_00245.
- (6Z,9Z,12Z,15Z,18Z,21Z)-Tetracosahexaenoyl-CoA => (2E,6Z,9Z,12Z,15Z,18Z,21Z)-Tetracosaheptaenoyl-CoA. (6Z,9Z,12Z,15Z,18Z,21Z)-Tetracosahexaenoyl-CoA + Oxygen <=> (2E,6Z,9Z,12Z,15Z,18Z,21Z)-Tetracosaheptaenoyl-CoA + Hydrogen peroxide (R07934, EC 1.3.3.6). Catalysed by acyl-CoA oxidase: DCE93_12225.
- (6Z,9Z,12Z,15Z,18Z)-Tetracosapentaenoyl-CoA => (2E,6Z,9Z,12Z,15Z,18Z)-Tetracosahexaenoyl-CoA. (6Z,9Z,12Z,15Z,18Z)-Tetracosapentaenoyl-CoA + Oxygen <=> (2E,6Z,9Z,12Z,15Z,18Z)-Tetracosahexaenoyl-CoA + Hydrogen peroxide (R07950, EC 1.3.3.6). Catalysed by acyl-CoA oxidase: DCE93_12225.
- Anthraniloyl-CoA <=> 2-Methylquinolin-4-ol. Anthraniloyl-CoA + 2 Malonyl-CoA <=> 2-Methylquinolin-4-ol + 3 CO2 + 3 CoA (R12049, EC 2.3.1.-). Catalysed by acyl carrier protein: DCE93_12110.
- Indoleglycerol phosphate <=> Indole. Indoleglycerol phosphate <=> Indole + D-Glyceraldehyde 3-phosphate (R02340, EC 4.2.1.20). Catalysed by tryptophan synthase alpha chain: DCE93_08020; tryptophan synthase beta chain: trpB.
- Acetate <=> Acetyl-CoA. ATP + Acetate + CoA <=> AMP + Diphosphate + Acetyl-CoA (R00235, EC 6.2.1.1). Catalysed by acetyl-CoA synthetase: acs (DCE93_10315).
- 2-Amino-3-carboxymuconate semialdehyde <=> 2-Aminomuconate semialdehyde. 2-Amino-3-carboxymuconate semialdehyde <=> 2-Aminomuconate semialdehyde + CO2 (R04323, EC 4.1.1.45). Catalysed by aminocarboxymuconate-semialdehyde decarboxylase: DCE93_03310.
- 5,10-Methylenetetrahydrofolate <=> 5-Methyltetrahydrofolate. 5-Methyltetrahydrofolate + NAD+ <=> 5,10-Methylenetetrahydrofolate + NADH + H+ (R07168, EC 1.5.1.54). Catalysed by methylenetetrahydrofolate reductase (NADH): DCE93_05730.
- 2-Oxo-3-hydroxy-4-phosphobutanoate <=> O-Phospho-4-hydroxy-L-threonine. O-Phospho-4-hydroxy-L-threonine + 2-Oxoglutarate <=> 2-Oxo-3-hydroxy-4-phosphobutanoate + L-Glutamate (R05085, EC 2.6.1.52). Catalysed by phosphoserine aminotransferase: DCE93_03185.
- Thiamin monophosphate <=> Thiamine. Thiamin monophosphate + H2O <=> Thiamine + Orthophosphate (R02135, EC 3.1.3.100). Catalysed by ribosome biogenesis GTPase / thiamine phosphate phosphatase: rsgA (DCE93_04510).
- 2-trans,6-trans-Farnesal <=> Farnesoic acid. 2-trans,6-trans-Farnesal + NAD+ + H2O <=> Farnesoic acid + NADH + H+ (R08146, EC 1.2.1.3). Catalysed by aldehyde dehydrogenase (NAD+): DCE93_05205.
- L-Threonine <=> 2-Oxobutanoate. L-Threonine <=> 2-Oxobutanoate + Ammonia (R00996, EC 4.3.1.19). Catalysed by threonine dehydratase: DCE93_03820.
- (Gal)1 (GlcNAc)2 (S)1 <=> (Gal)1 (GlcNAc)1 (S)1. G13074 + H2O <=> G01391 + N-Acetyl-D-glucosamine (R07809, EC 3.2.1.52). Catalysed by hexosaminidase: DCE93_01410, DCE93_10995, DCE93_13085.
- (Gal)1 (GlcNAc)2 (S)2 <=> (Gal)1 (GlcNAc)1 (S)1. G13073 + H2O <=> G01391 + N-Acetyl-D-glucosamine 6-sulfate (R07810, EC 3.2.1.52). Catalysed by hexosaminidase: DCE93_01410, DCE93_10995, DCE93_13085.
- N-Acetyl-D-mannosamine 6-phosphate <=> N-Acetylneuraminate 9-phosphate. N-Acetylneuraminate 9-phosphate + Orthophosphate <=> N-Acetyl-D-mannosamine 6-phosphate + Phosphoenolpyruvate + H2O (R04435, EC 2.5.1.56). Catalysed by N-acetylneuraminate synthase: DCE93_10975.
- Very-long-chain acyl-CoA <=> Very-long-chain alpha-carboxyacyl-CoA. ATP + Very-long-chain acyl-CoA + HCO3- <=> ADP + Orthophosphate + Very-long-chain alpha-carboxyacyl-CoA (R13256, EC 6.4.1.-). Catalysed by acetyl-CoA/propionyl-CoA/long-chain acyl-CoA carboxylase, biotin carboxylase, biotin carboxyl carrier protein: DCE93_09895; propionyl-CoA/long-chain acyl-CoA carboxylase carboxyl transferase subunit: DCE93_09860.
- (2R)-3-Sulfolactate <=> 3-Sulfopyruvate. (2R)-3-Sulfolactate + NAD+ <=> 3-Sulfopyruvate + NADH + H+ (R07136, EC 1.1.1.37). Catalysed by malate dehydrogenase: DCE93_12210.
- L-Arginine <=> L-Ornithine + Urea. L-Arginine + H2O <=> L-Ornithine + Urea (R00551, EC 3.5.3.1). Catalysed by arginase: DCE93_04685.
- L-Aspartate 4-semialdehyde <=> L-2,4-Diaminobutanoate. L-Glutamate + L-Aspartate 4-semialdehyde <=> 2-Oxoglutarate + L-2,4-Diaminobutanoate (R06977, EC 2.6.1.76). Catalysed by diaminobutyrate-2-oxoglutarate transaminase: ectB (DCE93_02660).
- Propanoyl-CoA <=> Propenoyl-CoA. Propanoyl-CoA + Oxygen <=> Propenoyl-CoA + Hydrogen peroxide (R12356, EC 1.3.3.6). Catalysed by acyl-CoA oxidase: DCE93_12225.
- 3-Oxopropanoate <=> Acetyl-CoA. 3-Oxopropanoate + CoA + NAD+ <=> Acetyl-CoA + CO2 + NADH + H+ (R00705, EC 1.2.1.18, 1.2.1.27). Catalysed by malonate-semialdehyde dehydrogenase (acetylating) / methylmalonate-semialdehyde dehydrogenase: mmsA (DCE93_02105), mmsA (DCE93_13570).
- 3-Oxopropanoate <=> Acetyl-CoA. 3-Oxopropanoate + CoA + NADP+ <=> Acetyl-CoA + CO2 + NADPH + H+ (R00706, EC 1.2.1.18). Catalysed by malonate-semialdehyde dehydrogenase (acetylating) / methylmalonate-semialdehyde dehydrogenase: mmsA.
- O-Phospho-L-homoserine <=> L-Threonine. O-Phospho-L-homoserine + H2O <=> L-Threonine + Orthophosphate (R01466, EC 4.2.3.1). Catalysed by threonine synthase: DCE93_04745.
- Ascorbate <=> L-Ascorbate 6-phosphate. Protein N(pi)-phospho-L-histidine + Ascorbate <=> Protein histidine + L-Ascorbate 6-phosphate (R07671, EC 2.7.1.194). Catalysed by ascorbate PTS system EIIA or EIIAB component: DCE93_09930; ascorbate PTS system EIIB component: DCE93_09925.
- Acetoacetate <=> (R)-3-Hydroxybutanoate. (R)-3-Hydroxybutanoate + NAD+ <=> Acetoacetate + NADH + H+ (R01361, EC 1.1.1.30). Catalysed by 3-hydroxybutyrate dehydrogenase: DCE93_05065.
- L-Serine <=> Pyruvate. L-Serine <=> Pyruvate + Ammonia (R00220, EC 4.3.1.17, 4.3.1.19). Catalysed by L-serine dehydratase: DCE93_03505; threonine dehydratase: DCE93_03820.
- 3-Aminopropanal <=> beta-Alanine. 3-Aminopropanal + NAD+ + H2O <=> beta-Alanine + NADH + H+ (R00904, EC 1.2.1.3). Catalysed by aldehyde dehydrogenase (NAD+): DCE93_05205.
- CDP-4-dehydro-6-deoxy-D-glucose <=> CDP-4-dehydro-3,6-dideoxy-D-glucose. CDP-4-dehydro-3,6-dideoxy-D-glucose + NAD+ + H2O <=> CDP-4-dehydro-6-deoxy-D-glucose + NADH + H+ (R03391, EC 1.17.1.1). Catalysed by CDP-4-dehydro-6-deoxyglucose reductase, E1: DCE93_09755.
- CDP-4-dehydro-6-deoxy-D-glucose <=> CDP-4-dehydro-3,6-dideoxy-D-glucose. CDP-4-dehydro-3,6-dideoxy-D-glucose + NADP+ + H2O <=> CDP-4-dehydro-6-deoxy-D-glucose + NADPH + H+ (R03392, EC 1.17.1.1). Catalysed by CDP-4-dehydro-6-deoxyglucose reductase, E1: DCE93_09755.
- UDP-N-acetyl-alpha-D-glucosamine <=> UDP-N-acetyl-2-amino-2-deoxy-D-glucuronate. UDP-N-acetyl-alpha-D-glucosamine + 2 NAD+ + H2O <=> UDP-N-acetyl-2-amino-2-deoxy-D-glucuronate + 2 NADH + 2 H+ (R00421, EC 1.1.1.136). Catalysed by UDP-N-acetyl-D-glucosamine dehydrogenase: DCE93_11210.
- UDP-2-acetamido-3-amino-2,3-dideoxy-alpha-D-glucuronate <=> UDP-2,3-diacetamido-2,3-dideoxy-alpha-D-glucuronate. Acetyl-CoA + UDP-2-acetamido-3-amino-2,3-dideoxy-alpha-D-glucuronate <=> CoA + UDP-2,3-diacetamido-2,3-dideoxy-alpha-D-glucuronate (R10100, EC 2.3.1.201). Catalysed by UDP-2-acetamido-3-amino-2,3-dideoxy-glucuronate N-acetyltransferase: DCE93_12065.
- Decaprenol phosphate + UDP-N-acetyl-D-glucosamine <=> GlcNAc-pyrophosphoryldecaprenol. UDP-N-acetyl-D-glucosamine + Decaprenol phosphate <=> UMP + GlcNAc-pyrophosphoryldecaprenol (R12075, EC 2.7.8.35). Catalysed by UDP-GlcNAc:undecaprenyl-phosphate/decaprenyl-phosphate GlcNAc-1-phosphate transferase: DCE93_04800.
- GlcNAc-pyrophosphoryldecaprenol + dTDP-L-rhamnose <=> Rhamnosyl-N-acetyl-glucosaminyl-decaprenyl diphosphate. dTDP-L-rhamnose + GlcNAc-pyrophosphoryldecaprenol <=> dTDP + Rhamnosyl-N-acetyl-glucosaminyl-decaprenyl diphosphate (R12077, EC 2.4.1.289). Catalysed by N-acetylglucosaminyl-diphospho-decaprenol L-rhamnosyltransferase: DCE93_09780.
- 1D-myo-Inositol 3-phosphate <=> myo-Inositol. 1D-myo-Inositol 3-phosphate + H2O <=> myo-Inositol + Orthophosphate (R01187, EC 3.1.3.25). Catalysed by myo-inositol-1(or 4)-monophosphatase: DCE93_01655.
- N4-Acetylaminobutanal <=> 4-Acetamidobutanoate. N4-Acetylaminobutanal + NAD+ + H2O <=> 4-Acetamidobutanoate + NADH + H+ (R05050, EC 1.2.1.3). Catalysed by aldehyde dehydrogenase (NAD+): DCE93_05205.
- 2-Oxo-2,3-dihydrofuran-5-acetate <=> 3-Oxoadipate. 2-Oxo-2,3-dihydrofuran-5-acetate + H2O <=> 3-Oxoadipate (R02991, EC 3.1.1.24). Catalysed by 3-oxoadipate enol-lactonase: DCE93_13710.
- 1-Acyl-sn-glycerol 3-phosphate <=> Phosphatidate. Phosphatidate + CoA <=> 1-Acyl-sn-glycerol 3-phosphate + Acyl-CoA (R02241, EC 2.3.1.51). Catalysed by 1-acyl-sn-glycerol-3-phosphate acyltransferase: DCE93_04985, DCE93_06305.
- 2,5-Dioxopentanoate <=> 2-Oxoglutarate. 2,5-Dioxopentanoate + NADP+ + H2O <=> 2-Oxoglutarate + NADPH + H+ (R00264, EC 1.2.1.3). Catalysed by aldehyde dehydrogenase (NAD+): DCE93_05205.
- Phosphatidate <=> CDP-diacylglycerol. CTP + Phosphatidate <=> Diphosphate + CDP-diacylglycerol (R01799, EC 2.7.7.41). Catalysed by phosphatidate cytidylyltransferase: DCE93_08820.
- L-Arogenate <=> L-Phenylalanine. L-Arogenate <=> L-Phenylalanine + H2O + CO2 (R00691, EC 4.2.1.51). Catalysed by prephenate dehydratase: DCE93_01170.
- N-Acetyl-D-mannosamine <=> N-Acetylneuraminate. N-Acetylneuraminate + Orthophosphate <=> N-Acetyl-D-mannosamine + Phosphoenolpyruvate + H2O (R01804, EC 2.5.1.56). Catalysed by N-acetylneuraminate synthase: DCE93_10975.
- Sphingosine 1-phosphate <=> Ethanolamine phosphate. Sphingosine 1-phosphate <=> Ethanolamine phosphate + Hexadecenal (R06516, EC 4.1.2.27). Catalysed by sphinganine-1-phosphate aldolase: DCE93_04200.
- Betaine aldehyde <=> Betaine. Betaine aldehyde + NAD+ + H2O <=> Betaine + NADH + 2 H+ (R02565, EC 1.2.1.8). Catalysed by betaine-aldehyde dehydrogenase: DCE93_04895.
- Betaine aldehyde <=> Betaine. Betaine aldehyde + NADP+ + H2O <=> Betaine + NADPH + 2 H+ (R02566, EC 1.2.1.8). Catalysed by betaine-aldehyde dehydrogenase: DCE93_04895.
- GDP-4-dehydro-6-deoxy-D-mannose <=> GDP-L-fucose. GDP-L-fucose + NADP+ <=> GDP-4-dehydro-6-deoxy-D-mannose + NADPH + H+ (R05692, EC 1.1.1.271). Catalysed by GDP-L-fucose synthase: DCE93_09750.
- UDP-N-acetyl-alpha-D-glucosamine <=> UDP-N-acetyl-D-mannosamine (R00420, EC 5.1.3.14). Catalysed by UDP-N-acetylglucosamine 2-epimerase (non-hydrolysing): DCE93_09735.
- Hexadecanoic acid <=> Palmitoyl-CoA. ATP + Hexadecanoic acid + CoA <=> AMP + Palmitoyl-CoA + Diphosphate (R01280, EC 6.2.1.3). Catalysed by long-chain-fatty-acid---CoA ligase: DCE93_01950, DCE93_03650, DCE93_06295, DCE93_09320.
- D-Ribose 5-phosphate <=> 5-Phospho-alpha-D-ribose 1-diphosphate. ATP + D-Ribose 5-phosphate <=> AMP + 5-Phospho-alpha-D-ribose 1-diphosphate (R01049, EC 2.7.6.1). Catalysed by ribose-phosphate pyrophosphokinase: DCE93_03645.
- D-Ribose 5-phosphate + D-Glyceraldehyde 3-phosphate + L-Glutamine <=> Pyridoxal phosphate. D-Ribose 5-phosphate + D-Glyceraldehyde 3-phosphate + L-Glutamine <=> Pyridoxal phosphate + L-Glutamate + 3 H2O + Orthophosphate (R10089, EC 4.3.3.6). Catalysed by pyridoxal 5'-phosphate synthase pdxS subunit: DCE93_08290; pyridoxal 5'-phosphate synthase pdxT subunit: DCE93_08285.
- 2-Oxoadipate <=> Glutaryl-CoA. 2-Oxoadipate + CoA + NAD+ <=> Glutaryl-CoA + CO2 + NADH + H+ (R01933, EC 1.2.1.-). Catalysed by dihydrolipoyl dehydrogenase: lpdA.
- Malonyl-[acyl-carrier protein] + Hexadecanoyl-[acp] <=> 3-Oxostearoyl-[acp]. Hexadecanoyl-[acp] + Malonyl-[acyl-carrier protein] <=> 3-Oxostearoyl-[acp] + Acyl-carrier protein + CO2 (R07762, EC 2.3.1.179). Catalysed by 3-oxoacyl-[acyl-carrier-protein] synthase II: DCE93_07055.
- 3-Oxostearoyl-[acp] <=> (3R)-3-Hydroxyoctadecanoyl-[acyl-carrier protein]. 3-Oxostearoyl-[acp] + NADPH + H+ <=> (3R)-3-Hydroxyoctadecanoyl-[acyl-carrier protein] + NADP+ (R07763, EC 1.1.1.100). Catalysed by 3-oxoacyl-[acyl-carrier protein] reductase: DCE93_07390, DCE93_07500, DCE93_07625, DCE93_13735.
- Octanoic acid <=> [Lipoyl-carrier protein E2]-N6-octanoyl-L-lysine. ATP + Octanoic acid + Lipoyl-carrier protein E2 <=> [Lipoyl-carrier protein E2]-N6-octanoyl-L-lysine + AMP + Diphosphate (R12429, EC 6.3.1.20). Catalysed by lipoate---protein ligase: DCE93_01105.
- Retinol <=> Retinal. Retinol + NAD+ <=> Retinal + NADH + H+ (R02124, EC 1.1.1.105). Catalysed by all-trans-retinol dehydrogenase (NAD+): DCE93_13715.
- CoA <=> Acyl-carrier protein. CoA + Apo-[acyl-carrier protein] <=> Adenosine 3',5'-bisphosphate + Acyl-carrier protein (R01625, EC 2.7.8.7, 2.7.8.-). Catalysed by holo-[acyl-carrier protein] synthase: DCE93_11375; 4'-phosphopantetheinyl transferase: DCE93_00935, DCE93_04990.
- Acetoacetyl-CoA <=> Acetoacetate. Succinyl-CoA + Acetoacetate <=> Succinate + Acetoacetyl-CoA (R00410, EC 2.8.3.5). Catalysed by 3-oxoacid CoA-transferase subunit A: DCE93_05075; 3-oxoacid CoA-transferase subunit B: DCE93_05080.
- Acetoacetyl-CoA <=> (S)-3-Hydroxybutanoyl-CoA. (S)-3-Hydroxybutanoyl-CoA + NADP+ <=> Acetoacetyl-CoA + NADPH + H+ (R01976, EC 1.1.1.157). Catalysed by 3-hydroxybutyryl-CoA dehydrogenase: DCE93_12395, DCE93_12880.
- 3-Oxopropanoate <=> beta-Alanine. beta-Alanine + 2-Oxoglutarate <=> 3-Oxopropanoate + L-Glutamate (R00908, EC 2.6.1.19, 2.6.1.55). Catalysed by 4-aminobutyrate aminotransferase / (S)-3-amino-2-methylpropionate transaminase / 5-aminovalerate transaminase: gabT; taurine---2-oxoglutarate transaminase: DCE93_02100, DCE93_13575.
- Propanoyl-CoA <=> Propanoyl phosphate. Propanoyl-CoA + Orthophosphate <=> Propanoyl phosphate + CoA (R00921, EC 2.3.1.8). Catalysed by phosphate acetyltransferase: DCE93_10560.
- Propanoyl-CoA <=> 2-Methylacetoacetyl-CoA. Propanoyl-CoA + Acetyl-CoA <=> CoA + 2-Methylacetoacetyl-CoA (R00927, EC 2.3.1.16). Catalysed by acetyl-CoA acyltransferase: DCE93_08390, DCE93_10180.
- Propanoyl-CoA <=> Enzyme N6-(S-propyldihydrolipoyl)lysine. Propanoyl-CoA + Enzyme N6-(dihydrolipoyl)lysine <=> CoA + Enzyme N6-(S-propyldihydrolipoyl)lysine (R10998, EC 2.3.1.168). Catalysed by 2-oxoisovalerate dehydrogenase E2 component (dihydrolipoyl transacylase): DCE93_05510, DCE93_07690, DCE93_14150.
- Fumarate <=> L-Aspartate. L-Aspartate <=> Fumarate + Ammonia (R00490, EC 4.3.1.1). Catalysed by aspartate ammonia-lyase: aspA (DCE93_05295).
- L-Glutamate <=> L-Glutamine. L-Glutamine + H2O <=> L-Glutamate + Ammonia (R00256, EC 3.5.1.2, 6.3.5.5). Catalysed by glutaminase: glsA (DCE93_12450); carbamoyl-phosphate synthase large subunit: carB; carbamoyl-phosphate synthase small subunit: DCE93_08120; phosphoribosylformylglycinamidine synthase subunit PurQ / glutaminase: DCE93_13300.
- L-Glutamate <=> D-Glutamate (R00260, EC 5.1.1.3). Catalysed by glutamate racemase: DCE93_04480.
- 2-Oxoglutarate <=> L-Glutamate. 2 L-Glutamate + NADP+ <=> L-Glutamine + 2-Oxoglutarate + NADPH + H+ (R00114, EC 1.4.1.13). Catalysed by glutamate synthase (NADPH) large chain: DCE93_08010; glutamate synthase (NADPH) small chain: gltD.
- L-Glutamate <=> (S)-1-Pyrroline-5-carboxylate. (S)-1-Pyrroline-5-carboxylate + NAD+ + 2 H2O <=> L-Glutamate + NADH + H+ (R00707, EC 1.2.1.88). Catalysed by RHH-type transcriptional regulator, proline utilization regulon repressor / proline dehydrogenase / delta 1-pyrroline-5-carboxylate dehydrogenase: DCE93_00880.
- (4R)-4-Hydroxy-2-oxoglutarate <=> L-erythro-4-Hydroxyglutamate. L-erythro-4-Hydroxyglutamate + 2-Oxoglutarate <=> (4R)-4-Hydroxy-2-oxoglutarate + L-Glutamate (R05052, EC 2.6.1.1). Catalysed by aspartate aminotransferase: DCE93_01985; aspartate aminotransferase: DCE93_02095.
- L-erythro-4-Hydroxyglutamate <=> L-1-Pyrroline-3-hydroxy-5-carboxylate. L-1-Pyrroline-3-hydroxy-5-carboxylate + NAD+ + 2 H2O <=> L-erythro-4-Hydroxyglutamate + NADH + H+ (R04444, EC 1.2.1.88). Catalysed by RHH-type transcriptional regulator, proline utilization regulon repressor / proline dehydrogenase / delta 1-pyrroline-5-carboxylate dehydrogenase: DCE93_00880.
- L-erythro-4-Hydroxyglutamate <=> L-1-Pyrroline-3-hydroxy-5-carboxylate. L-1-Pyrroline-3-hydroxy-5-carboxylate + NADP+ + 2 H2O <=> L-erythro-4-Hydroxyglutamate + NADPH + H+ (R04445, EC 1.2.1.88). Catalysed by RHH-type transcriptional regulator, proline utilization regulon repressor / proline dehydrogenase / delta 1-pyrroline-5-carboxylate dehydrogenase: DCE93_00880.
- L-erythro-4-Hydroxyglutamate <=> L-4-Hydroxyglutamate semialdehyde. L-erythro-4-Hydroxyglutamate + NADH + H+ <=> L-4-Hydroxyglutamate semialdehyde + NAD+ + H2O (R05051, EC 1.2.1.88). Catalysed by RHH-type transcriptional regulator, proline utilization regulon repressor / proline dehydrogenase / delta 1-pyrroline-5-carboxylate dehydrogenase: DCE93_00880.
- Glyoxylate <=> Glycolate. Glycolate + Acceptor <=> Glyoxylate + Reduced acceptor (R00476, EC 1.1.99.14). Catalysed by glycolate dehydrogenase FAD-linked subunit: DCE93_05315.
- Pyridoxine <=> Pyridoxine phosphate. ATP + Pyridoxine <=> ADP + Pyridoxine phosphate (R01909, EC 2.7.1.35). Catalysed by pyridoxine kinase: DCE93_08300.
- Glycine <=> L-2-Amino-3-oxobutanoic acid. Acetyl-CoA + Glycine <=> CoA + L-2-Amino-3-oxobutanoic acid (R00371, EC 2.3.1.29). Catalysed by glycine C-acetyltransferase: DCE93_00560.
- Glycine <=> L-Threonine. L-Threonine <=> Glycine + Acetaldehyde (R00751, EC 4.1.2.48). Catalysed by threonine aldolase: DCE93_13790.
- L-Threonine <=> L-2-Amino-3-oxobutanoic acid. L-Threonine + NAD+ <=> L-2-Amino-3-oxobutanoic acid + NADH + H+ (R01465, EC 1.1.1.103). Catalysed by threonine 3-dehydrogenase: DCE93_00555.
- Pyruvate <=> (S)-Lactate. (S)-Lactate + 2 Ferricytochrome c <=> Pyruvate + 2 Ferrocytochrome c + 2 H+ (R00196, EC 1.1.2.3). Catalysed by L-lactate dehydrogenase (cytochrome): DCE93_00990.
- Acetate <=> Acetyl adenylate. ATP + Acetate <=> Diphosphate + Acetyl adenylate (R00316, EC 6.2.1.1). Catalysed by acetyl-CoA synthetase: acs.
- Acetyl adenylate <=> Acetyl-CoA. Acetyl adenylate + CoA <=> AMP + Acetyl-CoA (R00236, EC 6.2.1.1). Catalysed by acetyl-CoA synthetase: acs.
- Acetaldehyde <=> Acetate. Acetaldehyde + NAD+ + H2O <=> Acetate + NADH + H+ (R00710, EC 1.2.1.3). Catalysed by aldehyde dehydrogenase (NAD+): DCE93_05205.
- Acetaldehyde <=> Acetate. Acetaldehyde + NADP+ + H2O <=> Acetate + NADPH + H+ (R00711, EC 1.2.1.-). Catalysed by aldehyde dehydrogenase: DCE93_05330.
- Acetyl phosphate <=> Acetate. Acetyl phosphate + H2O <=> Acetate + Orthophosphate (R00317, EC 3.6.1.7). Catalysed by acylphosphatase: DCE93_02025.
- Pyruvate <=> Acetyl-CoA. Pyruvate + CoA + NAD+ <=> Acetyl-CoA + CO2 + NADH + H+ (R00209, EC 1.2.1.104). Catalysed by pyruvate dehydrogenase E1 component: aceE (DCE93_07080); dihydrolipoyl dehydrogenase: lpdA; pyruvate dehydrogenase E2 component (dihydrolipoyllysine-residue acetyltransferase): sucB (DCE93_07190).
- Pyruvate <=> (S)-Lactate. (S)-Lactate + NAD+ <=> Pyruvate + NADH + H+ (R00703, EC 1.1.1.27). Catalysed by L-lactate dehydrogenase: DCE93_11190.
- Pyruvate <=> L-Cysteine. L-Cysteine + H2O <=> Hydrogen sulfide + Pyruvate + Ammonia (R00782, EC 4.4.1.13). Catalysed by cysteine-S-conjugate beta-lyase: DCE93_11285.
- L-Cystine <=> Thiocysteine. L-Cystine + H2O <=> Pyruvate + Ammonia + Thiocysteine (R02408, EC 4.4.1.13). Catalysed by cysteine-S-conjugate beta-lyase: DCE93_11285.
- L-Cysteate <=> 3-Sulfopyruvate. L-Cysteate + 2-Oxoglutarate <=> 3-Sulfopyruvate + L-Glutamate (R02433, EC 2.6.1.1). Catalysed by aspartate aminotransferase: DCE93_01985; aspartate aminotransferase: DCE93_02095.
- D-Alanine <=> D-Alanyl-D-alanine. ATP + 2 D-Alanine <=> ADP + Orthophosphate + D-Alanyl-D-alanine (R01150, EC 6.3.2.4). Catalysed by D-alanine-D-alanine ligase: DCE93_09095, DCE93_14320.
